Citric acid cycle in Enterococcus cecorum DSM 20682 = ATCC 43198
Subsystem of AGORA 1.03 Enterococcus cecorum DSM 20682 = ATCC 43198, a genome-scale metabolic model of Enterococcus cecorum DSM 20682 = ATCC 43198. It holds 13 reactions and 9 genes.

reaction | equation | compartment | EC | gene rule | PMID
ACONT: Aconitase | Citrate <-> Isocitrate | cytosol | 4.2.1.3 | 1121864.3.peg.2097 | -
ACONTb: aconitase (half-reaction B, Isocitrate hydro-lyase) | cis-Aconitate + H2O <-> Isocitrate | cytosol | 4.2.1.3 | g.29600.CDS.327 and unknown gene | -
ICDHy: Isocitrate Dehydrogenase (NADP) | Isocitrate + NADP+ -> 2-Oxoglutarate + CO2 + NADPH | cytosol | - | 1121864.3.peg.2098 | -
ACONTa: aconitase (half-reaction A, Citrate hydro-lyase) | Citrate <-> cis-Aconitate + H2O | cytosol | 4.2.1.3 | unknown gene and g.29600.CDS.327 | -
ME1: malic enzyme (NAD) | (S)-malate(2-) + NAD+ -> CO2 + NADH + pyruvate | cytosol | 1.1.1.38, 1.1.1.39 | g.29600.CDS.832 | -
OAASr: Oxaloacetate synthase, reversible | Citrate + CoA + H+ <-> Acetyl-CoA + H2O + Oxaloacetate | cytosol | - | 1121864.3.peg.2096 | -
OAACLi: ITP oxaloacetate carboxy lyase adding ITP phosphoenolpyruvate forming, irreversible | ITP(3-) + Oxaloacetate -> CO2 + IDP(3-) + Phosphoenolpyruvate | cytosol | - | g.29600.CDS.1069 | -
PPCK: phosphoenolpyruvate carboxykinase | ATP + Oxaloacetate -> ADP + CO2 + Phosphoenolpyruvate | cytosol | 4.1.1.49 | 1121864.3.peg.1244 | -
FRD2: fumarate reductase | Fumarate + Menaquinol 8 -> Menaquinone 8 + Succinate | cytosol | - | unknown genes and (g.29600.CDS.2016 or g.29600.CDS.38) and unknown genes | -
SUCD1: succinate dehydrogenase | FAD + Succinate <-> FADH2 + Fumarate | cytosol | 1.3.5.1 | g.29600.CDS.38 or g.29600.CDS.2016 | -
FRD3: fumarate reductase | 2-Demethylmenaquinol 8 + Fumarate -> 2-Demethylmenaquinone 8 + Succinate | cytosol | 1.3.99.1 | unknown gene and (g.29600.CDS.2016 or g.29600.CDS.38) and unknown genes | -
SUCDi: succinate dehydrogenase (irreversible) | Ubiquinone-8 + Succinate -> Fumarate + Ubiquinol-8 | cytosol | - | unknown gene and (g.29600.CDS.2016 or g.29600.CDS.38) and unknown genes | -
FRD7: fumarate reductase | Fumarate + Ubiquinol-8 -> Ubiquinone-8 + Succinate | cytosol | - | - | -

Genes: 1121864.3.peg.2097, g.29600.CDS.327, g.29600.CDS.2016, g.29600.CDS.38, 1121864.3.peg.2098, g.29600.CDS.832, g.29600.CDS.1069, 1121864.3.peg.2096, 1121864.3.peg.1244